A KEGG organism pathway
Organism: Methylobacterium durans (Prokaryotes > Bacteria > Alphaproteobacteria > Methylobacterium)
The steps and any description are KEGG's general ones. This genome's genes are matched to them by orthology.

## Reaction sequence 1
1) D-Fructose 6-phosphate => D-Glucosamine 6-phosphate. L-Glutamine + D-Fructose 6-phosphate <=> L-Glutamate + D-Glucosamine 6-phosphate (R00768, EC 2.6.1.16). Catalysed by glutamine---fructose-6-phosphate transaminase (isomerizing): glmS (DK389_04495), glmS (DK389_27375).
2) D-Glucosamine 6-phosphate => alpha-D-Glucosamine 1-phosphate. alpha-D-Glucosamine 1-phosphate <=> D-Glucosamine 6-phosphate (R02060, EC 5.4.2.10). Catalysed by phosphoglucosamine mutase: DK389_01665.
3) alpha-D-Glucosamine 1-phosphate => N-Acetyl-alpha-D-glucosamine 1-phosphate. Acetyl-CoA + alpha-D-Glucosamine 1-phosphate <=> CoA + N-Acetyl-alpha-D-glucosamine 1-phosphate (R05332, EC 2.3.1.157). Catalysed by bifunctional UDP-N-acetylglucosamine pyrophosphorylase / glucosamine-1-phosphate N-acetyltransferase: glmU (DK389_27380).
4) N-Acetyl-alpha-D-glucosamine 1-phosphate => UDP-N-acetyl-alpha-D-glucosamine. UTP + N-Acetyl-alpha-D-glucosamine 1-phosphate <=> Diphosphate + UDP-N-acetyl-alpha-D-glucosamine (R00416, EC 2.7.7.23). Catalysed by bifunctional UDP-N-acetylglucosamine pyrophosphorylase / glucosamine-1-phosphate N-acetyltransferase: glmU.
5) UDP-N-acetyl-alpha-D-glucosamine => UDP-N-acetyl-3-(1-carboxyvinyl)-D-glucosamine. Phosphoenolpyruvate + UDP-N-acetyl-alpha-D-glucosamine <=> UDP-N-acetyl-3-(1-carboxyvinyl)-D-glucosamine + Orthophosphate (R00660, EC 2.5.1.7). Catalysed by UDP-N-acetylglucosamine 1-carboxyvinyltransferase: murA (DK389_11045).
6) UDP-N-acetyl-3-(1-carboxyvinyl)-D-glucosamine => UDP-N-acetylmuramate. UDP-N-acetylmuramate + NAD+ <=> UDP-N-acetyl-3-(1-carboxyvinyl)-D-glucosamine + NADH + H+ (R03191, EC 1.3.1.98). Catalysed by UDP-N-acetylmuramate dehydrogenase: DK389_13365. Alternatively: UDP-N-acetylmuramate + NADP+ <=> UDP-N-acetyl-3-(1-carboxyvinyl)-D-glucosamine + NADPH + H+ (R03192, EC 1.3.1.98). Catalysed by UDP-N-acetylmuramate dehydrogenase: DK389_13365.

## Reaction sequence 2
1) D-Glucose 1-phosphate => dTDP-glucose. dTTP + D-Glucose 1-phosphate <=> Diphosphate + dTDP-glucose (R02328, EC 2.7.7.24). Catalysed by glucose-1-phosphate thymidylyltransferase: rfbA (DK389_12210).
2) dTDP-glucose => dTDP-4-oxo-6-deoxy-D-glucose. dTDP-glucose <=> dTDP-4-oxo-6-deoxy-D-glucose + H2O (R06513, EC 4.2.1.46). Catalysed by dTDP-glucose 4,6-dehydratase: rfbB (DK389_12220).
3) dTDP-4-oxo-6-deoxy-D-glucose <=> dTDP-4-dehydro-beta-L-rhamnose (R06514, EC 5.1.3.13). Catalysed by dTDP-4-dehydrorhamnose 3,5-epimerase: rfbC (DK389_12225).
4) dTDP-4-dehydro-beta-L-rhamnose => dTDP-L-rhamnose. dTDP-L-rhamnose + NADP+ <=> dTDP-4-dehydro-beta-L-rhamnose + NADPH + H+ (R02777, EC 1.1.1.133). Catalysed by dTDP-4-dehydrorhamnose reductase: rfbD (DK389_12215).

## Reaction sequence 3
1) alpha-D-Glucose => alpha-D-Glucose 6-phosphate. ATP + alpha-D-Glucose <=> ADP + alpha-D-Glucose 6-phosphate (R01786, EC 2.7.1.2). Catalysed by glucokinase: glk (DK389_21840), glk (DK389_23300).
2) alpha-D-Glucose 6-phosphate => D-Glucose 1-phosphate. D-Glucose 1-phosphate <=> alpha-D-Glucose 6-phosphate (R00959, EC 5.4.2.2). Catalysed by phosphoglucomutase: DK389_07750; phosphomannomutase / phosphoglucomutase: DK389_31625.
3) D-Glucose 1-phosphate => UDP-glucose. UTP + D-Glucose 1-phosphate <=> Diphosphate + UDP-glucose (R00289, EC 2.7.7.9). Catalysed by UTP--glucose-1-phosphate uridylyltransferase: DK389_00185.

## Reaction sequence 4
1) D-Fructose 6-phosphate <=> D-Mannose 6-phosphate. D-Mannose 6-phosphate <=> D-Fructose 6-phosphate (R00772, EC 5.3.1.8). Catalysed by mannose-1-phosphate guanylyltransferase / mannose-6-phosphate isomerase: DK389_12195, DK389_13870, DK389_16050.
2) D-Mannose 6-phosphate <=> D-Mannose 1-phosphate (R01818, EC 5.4.2.8). Catalysed by phosphomannomutase / phosphoglucomutase: DK389_31625.
3) D-Mannose 1-phosphate => GDP-mannose. GTP + D-Mannose 1-phosphate <=> Diphosphate + GDP-mannose (R00885, EC 2.7.7.13). Catalysed by mannose-1-phosphate guanylyltransferase / mannose-6-phosphate isomerase: DK389_12195, DK389_13870, DK389_16050.

## Reaction sequence 5
1) GDP-mannose => GDP-4-dehydro-6-deoxy-D-mannose. GDP-mannose <=> GDP-4-dehydro-6-deoxy-D-mannose + H2O (R00888, EC 4.2.1.47). Catalysed by GDPmannose 4,6-dehydratase: gmd (DK389_04275), gmd (DK389_12205).
2) GDP-4-dehydro-6-deoxy-D-mannose => GDP-6-deoxy-D-mannose. GDP-6-deoxy-D-mannose + NAD+ <=> GDP-4-dehydro-6-deoxy-D-mannose + NADH + H+ (R03397, EC 1.1.1.281). Catalysed by GDP-4-dehydro-6-deoxy-D-mannose reductase: DK389_04280. Alternatively: GDP-6-deoxy-D-mannose + NADP+ <=> GDP-4-dehydro-6-deoxy-D-mannose + NADPH + H+ (R03399, EC 1.1.1.281). Catalysed by GDP-4-dehydro-6-deoxy-D-mannose reductase: DK389_04280.

## Reaction sequence 6
1) UDP-N-acetyl-alpha-D-glucosamine <=> UDP-N-acetyl-D-mannosamine (R00420, EC 5.1.3.14). Catalysed by UDP-N-acetylglucosamine 2-epimerase (non-hydrolysing): DK389_17945.
2) UDP-N-acetyl-D-mannosamine => UDP-N-acetyl-D-mannosaminouronate. UDP-N-acetyl-D-mannosamine + 2 NAD+ + H2O <=> UDP-N-acetyl-D-mannosaminouronate + 2 NADH + 2 H+ (R03317, EC 1.1.1.336). Catalysed by UDP-N-acetyl-D-mannosaminuronic acid dehydrogenase: DK389_17940.

## Reaction sequence 7 (genes listed for only part of it)
1) D-Ribulose 5-phosphate => D-Arabinose 5-phosphate. D-Arabinose 5-phosphate <=> D-Ribulose 5-phosphate (R01530, EC 5.3.1.13). Catalysed by arabinose-5-phosphate isomerase: DK389_29960.
2) D-Arabinose 5-phosphate => 3-Deoxy-D-manno-octulosonate 8-phosphate. 3-Deoxy-D-manno-octulosonate 8-phosphate + Orthophosphate <=> Phosphoenolpyruvate + D-Arabinose 5-phosphate + H2O (R03254, EC 2.5.1.55). Catalysed by 2-dehydro-3-deoxyphosphooctonate aldolase (KDO 8-P synthase): DK389_15965, DK389_26165.
3) 3-Deoxy-D-manno-octulosonate 8-phosphate => 3-Deoxy-D-manno-octulosonate. Reaction R03350. No gene is listed for this step.
4) 3-Deoxy-D-manno-octulosonate => CMP-3-deoxy-D-manno-octulosonate. CTP + 3-Deoxy-D-manno-octulosonate <=> Diphosphate + CMP-3-deoxy-D-manno-octulosonate (R03351, EC 2.7.7.38). Catalysed by 3-deoxy-manno-octulosonate cytidylyltransferase (CMP-KDO synthetase): DK389_15985.

## Reaction sequence 8 (genes listed for only part of it)
1) 1,6-Anhydro-N-acetyl-beta-muramate => N-Acetylmuramic acid 6-phosphate. ATP + 1,6-Anhydro-N-acetyl-beta-muramate + H2O <=> ADP + N-Acetylmuramic acid 6-phosphate (R12755, EC 2.7.1.170). Catalysed by anhydro-N-acetylmuramic acid kinase: DK389_19055.
2) N-Acetylmuramic acid 6-phosphate => N-Acetylmuramate. Reaction R11785. No gene is listed for this step.
3) N-Acetylmuramate => N-Acetylmuramic acid alpha-1-phosphate. N-Acetylmuramate + ATP <=> N-Acetylmuramic acid alpha-1-phosphate + ADP (R11024, EC 2.7.1.221). Catalysed by N-acetylmuramate 1-kinase: DK389_12910.
4) N-Acetylmuramic acid alpha-1-phosphate => UDP-N-acetylmuramate. N-Acetylmuramic acid alpha-1-phosphate + UTP <=> UDP-N-acetylmuramate + Diphosphate (R11025, EC 2.7.7.99). Catalysed by N-acetyl-alpha-D-muramate 1-phosphate uridylyltransferase: DK389_12915.

## Further reactions
  UDP-N-acetyl-alpha-D-glucosamine => UDP-N-acetyl-2-amino-2-deoxy-D-glucuronate. UDP-N-acetyl-alpha-D-glucosamine + 2 NAD+ + H2O <=> UDP-N-acetyl-2-amino-2-deoxy-D-glucuronate + 2 NADH + 2 H+ (R00421, EC 1.1.1.136). Catalysed by UDP-N-acetyl-D-glucosamine dehydrogenase: DK389_08320.
  D-glycero-alpha-D-manno-Heptose 7-phosphate => D-glycero-alpha-D-manno-Heptose 1,7-bisphosphate. D-glycero-alpha-D-manno-Heptose 7-phosphate + ATP <=> D-glycero-alpha-D-manno-Heptose 1,7-bisphosphate + ADP (R09770, EC 2.7.1.168). Catalysed by D-glycero-alpha-D-manno-heptose-7-phosphate kinase: DK389_08185.
  UDP-glucuronate <=> UDP-D-galacturonate (R01385, EC 5.1.3.6). Catalysed by UDP-glucuronate 4-epimerase: DK389_08355, DK389_24100.
  UDP-glucose <=> UDP-alpha-D-galactose (R00291, EC 5.1.3.2). Catalysed by UDP-glucose 4-epimerase: galE (DK389_00190).
  alpha-D-Glucose 6-phosphate <=> D-Fructose 6-phosphate (R13199, EC 5.3.1.9). Catalysed by transaldolase / glucose-6-phosphate isomerase: tal (DK389_29755).
  N-Acetyl-D-glucosamine => N-Acetyl-alpha-D-glucosamine 1-phosphate. N-Acetyl-D-glucosamine + ATP <=> N-Acetyl-alpha-D-glucosamine 1-phosphate + ADP (R08968, EC 2.7.1.162, 2.7.1.-). Catalysed by N-acetylmuramate 1-kinase: DK389_12910.
  D-Fructose => D-Fructose 6-phosphate. ATP + D-Fructose <=> ADP + D-Fructose 6-phosphate (R00760, EC 2.7.1.4). Catalysed by fructokinase: DK389_14615.

Name of this pathway: Biosynthesis of nucleotide sugars - Methylobacterium durans
KEGG pathway mets01250
Class: Pathway map

## Modules complete in this genome
  UDP-Glc biosynthesis, Glc => UDP-Glc (M00549)
  dTDP-L-Rha biosynthesis, Glc-1P => dTDP-L-Rha (M00793)
  UDP-GlcNAc biosynthesis, prokaryotes, Fru-6P => UDP-GlcNAc (M00909)
  UDP-MurNAc biosynthesis, Fru-6P => UDP-MurNAc (M00995)
  UDP-ManNAcA biosynthesis, UDP-GlcNAc => UDP-ManNAcA (M01014)
  GDP-Man biosynthesis, Fru-6P => GDP-Man (M01000)
  GDP-D-Rha biosynthesis, GDP-Man => GDP-D-Rha (M01018)
